Aliivibrio_sp_A10_bc56_testmultiplegenomes (TheMEMOLab/SalmonMicrobialGenomeAtlas_SMGA): Phenylalanine, tyrosine and tryptophan biosynthesis
Organism: an organism or community that the file does not name
20 reactions and 18 genes.
The model file names no subsystems; reactions are grouped by the subsystem or pathway that their identifiers have in BiGG, VMH, KEGG or MetaCyc, so a group may be only a fragment of its pathway.

1. L arogenate hydro lyase decarboxylating L phenylalanine forming (R_rxn00490), EC 4.2.1.51, 4.2.1.91
   H+ + L-Arogenate -> H2O + CO2 + L-Phenylalanine  (cytosol)
   Genes: Aliivibrio_sp._A10_bc56__testmultiplegenomes.RAST.CDS.2406

2. L arogenate NAD plus oxidoreductase (R_rxn00525), EC 1.3.1.43, 1.3.1.79
   NAD+ + L-Arogenate -> CO2 + NADH + L-Tyrosine  (cytosol)
   Genes: Aliivibrio_sp._A10_bc56__testmultiplegenomes.RAST.CDS.1622

3. Phosphoenolpyruvate D erythrose 4 phosphate C 1 carboxyvinyltransferase phosphate hydrolysing 2 carboxy 2 oxoethyl forming (R_rxn01332), EC 2.5.1.54, 4.1.2.15
   H2O + Phosphoenolpyruvate + D-Erythrose 4-phosphate -> Phosphate + 2-Dehydro-3-deoxy-D-arabino-heptonate 7-phosphate  (cytosol)
   Genes: Aliivibrio_sp._A10_bc56__testmultiplegenomes.RAST.CDS.3087 or Aliivibrio_sp._A10_bc56__testmultiplegenomes.RAST.CDS.1621 or Aliivibrio_sp._A10_bc56__testmultiplegenomes.RAST.CDS.2332

4. 2 Dehydro 3 deoxy D arabino heptonate 7 phosphate phosphate lyase cyclyzing (R_rxn02212), EC 4.2.3.4
   2-Dehydro-3-deoxy-D-arabino-heptonate 7-phosphate -> Phosphate + 3-Dehydroquinate  (cytosol)
   Genes: Aliivibrio_sp._A10_bc56__testmultiplegenomes.RAST.CDS.782

5. 3 Dehydroquinate hydro lyase (R_rxn02213), EC 4.2.1.10
   3-Dehydroquinate -> H2O + 3-Dehydroshikimate  (cytosol)
   Genes: Aliivibrio_sp._A10_bc56__testmultiplegenomes.RAST.CDS.873

6. Shikimate NADP plus 3 oxidoreductase (R_rxn01740), EC 1.1.1.25, 1.1.1.282
   NADP+ + Shikimate <-> H+ + NADPH + 3-Dehydroshikimate  (cytosol)
   Genes: Aliivibrio_sp._A10_bc56__testmultiplegenomes.RAST.CDS.1031

7. ATP shikimate 3 phosphotransferase (R_rxn01739), EC 2.7.1.71
   ATP + Shikimate -> H+ + ADP + Shikimate 5-phosphate  (cytosol)
   Genes: Aliivibrio_sp._A10_bc56__testmultiplegenomes.RAST.CDS.783

8. Phosphoenolpyruvate 3 phosphoshikimate 5 O 1 carboxyvinyl transferase (R_rxn02476), EC 2.5.1.19
   Phosphoenolpyruvate + Shikimate 5-phosphate <-> Phosphate + 5-O-(1-Carboxyvinyl)-3-phosphoshikimate  (cytosol)
   Genes: Aliivibrio_sp._A10_bc56__testmultiplegenomes.RAST.CDS.1622 or Aliivibrio_sp._A10_bc56__testmultiplegenomes.RAST.CDS.251

9. 5 O 1 Carboxyvinyl 3 phosphoshikimate phosphate lyase chorismate forming (R_rxn01255), EC 4.2.3.5
   5-O-(1-Carboxyvinyl)-3-phosphoshikimate -> Phosphate + Chorismate  (cytosol)
   Genes: Aliivibrio_sp._A10_bc56__testmultiplegenomes.RAST.CDS.296

10. chorismate pyruvate lyase amino accepting anthranilate forming (R_rxn00726), EC 4.1.3.27
   Ammonium + Chorismate -> H2O + H+ + Pyruvate + Anthranilate  (cytosol)
   Genes: Aliivibrio_sp._A10_bc56__testmultiplegenomes.RAST.CDS.2126 and Aliivibrio_sp._A10_bc56__testmultiplegenomes.RAST.CDS.2125

11. N 5 Phospho D ribosylanthranilate pyrophosphate phosphoribosyl transferase (R_rxn00791), EC 2.4.2.18
   5-Phospho-alpha-D-ribose 1-diphosphate + Anthranilate -> H+ + Diphosphate + N-(5-Phospho-D-ribosyl)anthranilate  (cytosol)
   Genes: Aliivibrio_sp._A10_bc56__testmultiplegenomes.RAST.CDS.2124

12. N 5 Phospho beta D ribosylanthranilate ketol isomerase (R_rxn02508), EC 5.3.1.24
   N-(5-Phospho-D-ribosyl)anthranilate <-> 1-(2-Carboxyphenylamino)-1-deoxy-D-ribulose 5-phosphate  (cytosol)
   Genes: Aliivibrio_sp._A10_bc56__testmultiplegenomes.RAST.CDS.2123

13. 1 2 Carboxyphenylamino 1 deoxy D ribulose 5 phosphate carboxy lyasecyclizing (R_rxn02507), EC 4.1.1.48
   H+ + 1-(2-Carboxyphenylamino)-1-deoxy-D-ribulose 5-phosphate -> H2O + CO2 + C'-(3-Indolyl)-glycerol 3-phosphate  (cytosol)
   Genes: Aliivibrio_sp._A10_bc56__testmultiplegenomes.RAST.CDS.2123

14. 1S 2R 1 C indol 3 ylglycerol 3 phosphate D glyceraldehyde 3 phosphate lyase (R_rxn01682), EC 4.1.2.8, 4.2.1.20
   C'-(3-Indolyl)-glycerol 3-phosphate <-> Indole + Glyceraldehyde 3-phosphate  (cytosol)
   Genes: Aliivibrio_sp._A10_bc56__testmultiplegenomes.RAST.CDS.2122 and Aliivibrio_sp._A10_bc56__testmultiplegenomes.RAST.CDS.2121

15. L serine hydro lyase adding indole L tryptophan forming (R_rxn00474), EC 4.2.1.122, 4.2.1.20
   L-Serine + Indole -> H2O + L-Tryptophan  (cytosol)
   Genes: Aliivibrio_sp._A10_bc56__testmultiplegenomes.RAST.CDS.2122 and Aliivibrio_sp._A10_bc56__testmultiplegenomes.RAST.CDS.2121

16. Chorismate pyruvate lyase amino accepting (R_rxn00727), EC 4.1.3.27
   L-Glutamine + Chorismate -> H+ + Pyruvate + L-Glutamate + Anthranilate  (cytosol)
   Genes: Aliivibrio_sp._A10_bc56__testmultiplegenomes.RAST.CDS.2125 and Aliivibrio_sp._A10_bc56__testmultiplegenomes.RAST.CDS.2126

17. Chorismate pyruvatemutase (R_rxn01256), EC 5.4.99.5
   Chorismate -> Prephenate  (cytosol)
   Genes: (Aliivibrio_sp._A10_bc56__testmultiplegenomes.RAST.CDS.1622 or Aliivibrio_sp._A10_bc56__testmultiplegenomes.RAST.CDS.1629) or (Aliivibrio_sp._A10_bc56__testmultiplegenomes.RAST.CDS.2406 or Aliivibrio_sp._A10_bc56__testmultiplegenomes.RAST.CDS.1629)

18. prephenate hydro lyase decarboxylating phenylpyruvate forming (R_rxn01000), EC 4.2.1.51, 4.2.1.91
   H+ + Prephenate -> H2O + CO2 + Phenylpyruvate  (cytosol)
   Genes: (Aliivibrio_sp._A10_bc56__testmultiplegenomes.RAST.CDS.1629 or Aliivibrio_sp._A10_bc56__testmultiplegenomes.RAST.CDS.1622) or (Aliivibrio_sp._A10_bc56__testmultiplegenomes.RAST.CDS.1629 or Aliivibrio_sp._A10_bc56__testmultiplegenomes.RAST.CDS.2406)

19. Prephenate NAD plus oxidoreductasedecarboxylating (R_rxn01268), EC 1.3.1.12
   NAD+ + Prephenate -> CO2 + NADH + 3-(4-Hydroxyphenyl)pyruvate  (cytosol)
   Genes: Aliivibrio_sp._A10_bc56__testmultiplegenomes.RAST.CDS.1622 or Aliivibrio_sp._A10_bc56__testmultiplegenomes.RAST.CDS.251

20. Prephenate NADP plus oxidoreductasedecarboxylating (R_rxn01269), EC 1.3.1.13
   NADP+ + Prephenate -> CO2 + NADPH + 3-(4-Hydroxyphenyl)pyruvate  (cytosol)
   Genes: Aliivibrio_sp._A10_bc56__testmultiplegenomes.RAST.CDS.1622